Pentose phosphate pathway in Mycobacterium abscessus 5S 0708
Subsystem of AGORA2 Mycobacterium abscessus 5S 0708, a genome-scale metabolic model of Mycobacterium abscessus 5S 0708, version 2.01. It holds 17 reactions and 17 genes.
Reactions are grouped by the subsystem they have in other AGORA2 strains.

- ATP + 2-deoxy-D-ribose → 2-deoxy-D-ribose 5-phosphate(2-) + ADP + H+ in the cytoplasm. Deoxyribokinase (EC 2.7.1.15), encoded by HJ89_RS20190. Rhea 30874; KEGG R02750; MetaNetX MNXR97781.
- 2-deoxy-D-ribose 5-phosphate(2-) ⇌ Acetaldehyde + Glyceraldehyde 3-phosphate in the cytoplasm. 2-Deoxy-D-ribose-5-phosphate acetaldehyde-lyase (EC 4.1.2.4), encoded by HJ89_RS08950. MetaNetX MNXR50871.
- Glyceraldehyde 3-phosphate + Sedoheptulose 7-phosphate ⇌ D-Erythrose 4-phosphate + D-Fructose 6-phosphate in the cytoplasm. Transaldolase (EC 2.2.1.2), encoded by 1001730.3.4574_41.peg. KEGG R01827; MetaNetX MNXR104715.
- Sedoheptulose 1,7-bisphosphate ⇌ Dihydroxyacetone phosphate + D-Erythrose 4-phosphate in the cytoplasm. Sedoheptulose 1,7-bisphosphate D-glyceraldehyde-3-phosphate-lyase (EC 4.1.2.13), encoded by HJ89_RS08035. MetaNetX MNXR2186.
- D-Erythrose 4-phosphate + D-xylulose 5-phosphate(2-) ⇌ D-Fructose 6-phosphate + Glyceraldehyde 3-phosphate in the cytoplasm. Transketolase (EC 2.2.1.1), encoded by 1001730.3.4573_42.peg. KEGG R01830; MetaNetX MNXR104869.
- alpha-D-Ribose 5-phosphate + D-xylulose 5-phosphate(2-) ⇌ Glyceraldehyde 3-phosphate + Sedoheptulose 7-phosphate in the cytoplasm. Transketolase (EC 2.2.1.1), encoded by 1001730.3.4573_42.peg. MetaNetX MNXR104868.
- ATP + Sedoheptulose 7-phosphate → ADP + H+ + Sedoheptulose 1,7-bisphosphate in the cytoplasm. ATPSedoheptulose 7-phosphate 1-phosphotransferase (EC 2.7.1.11), encoded by HJ89_RS13270. MetaNetX MNXR4174.
- beta-D-glucose 6-phosphate + NADP+ ⇌ 6-phospho-D-glucono-1,5-lactone + H+ + NADPH in the cytoplasm. beta-D-Glucose-6-phosphateNADP+ 1-oxoreductase (EC 1.1.1.49), encoded by 1001730.3.4575_46.peg. MetaNetX MNXR2456.
- 6-phospho-D-glucono-1,5-lactone + H2O → 6-Phospho-D-gluconate + H+ in the cytoplasm. 6-Phosphogluconolactonase (EC 3.1.1.31), encoded by 1001730.3.4577_31.peg. Rhea 12559; KEGG R02035; MetaNetX MNXR102539.
- 6-Phospho-D-gluconate + NADP+ → CO2 + NADPH + D-ribulose 5-phosphate(2-) in the cytoplasm. Phosphogluconate Dehydrogenase (EC 1.1.1.351, 1.1.1.44), encoded by 1001730.3.1711_18.peg or 1001730.3.4176_18.peg. Rhea 10119; KEGG R01528; MetaNetX MNXR100389.
- D-ribulose 5-phosphate(2-) ⇌ D-xylulose 5-phosphate(2-) in the cytoplasm. Ribulose 5-Phosphate 3-Epimerase (EC 5.1.3.1), encoded by HJ89_RS03020. KEGG R01529; MetaNetX MNXR104083.
- phosphate + D-xylulose 5-phosphate(2-) → Acetyl phosphate + Glyceraldehyde 3-phosphate + H2O in the cytoplasm. D-Xylulose 5-phosphate D-glyceraldehyde-3-phosphate-lyase (EC 4.1.2.22), encoded by HJ89_RS16535 or HJ89_RS16260. MetaNetX MNXR79509.
- alpha-D-Ribose 5-phosphate ⇌ D-ribulose 5-phosphate(2-) in the cytoplasm. Ribose-5-Phosphate Isomerase (EC 5.3.1.6), encoded by 1001730.3.1021_40.peg. MetaNetX MNXR104084.
- D-Glucose 6-phosphate + NADP+ → 6-phospho-D-glucono-1,5-lactone + H+ + NADPH in the cytoplasm. glucose 6-phosphate dehydrogenase, encoded by 1001730.3.4575_46.peg.
- ATP + D-gluconate → 6-Phospho-D-gluconate + ADP + H+ in the cytoplasm. gluconokinase (EC 2.7.1.12), encoded by HJ89_RS11455. Rhea 19436; KEGG R01737; MetaNetX MNXR100390.
- ATP + D-ribose → ADP + H+ + alpha-D-Ribose 5-phosphate in the cytoplasm. Ribokinase (EC 2.7.1.15), encoded by HJ89_RS20190. MetaNetX MNXR103431.
- ATP + alpha-D-Ribose 5-phosphate ⇌ AMP + H+ + 5-Phospho-alpha-D-ribose 1-diphosphate in the cytoplasm. Phosphoribosylpyrophosphate Synthetase (EC 2.7.6.1), encoded by HJ89_RS02135 or HJ89_RS15125. MetaNetX MNXR103215.

Genes: HJ89_RS20190, HJ89_RS08950, HJ89_RS08035, 1001730.3.4575_46.peg, 1001730.3.1711_18.peg, 1001730.3.4176_18.peg, HJ89_RS11455, HJ89_RS13270, 1001730.3.4577_31.peg, HJ89_RS02135, HJ89_RS15125, HJ89_RS03020, 1001730.3.1021_40.peg, 1001730.3.4574_41.peg, 1001730.3.4573_42.peg, HJ89_RS16535, HJ89_RS16260